1122979.3 (emmamglass/bacterialvaginosis_interactions): Fatty Acid Degradation
Organism: Prevotella amnii DSM 23384 = JCM 14753
5 reactions and 2 genes.
The model file names no subsystems; reactions are grouped by the subsystem or pathway that their identifiers have in BiGG, VMH, KEGG or MetaCyc, so a group may be only a fragment of its pathway.
Gene identifiers with a prefix, such as laj:A0128_11770, appear to be sequence matches in KEGG and can belong to other species.

- Butyryl-CoA + FAD <-> Crotonyl-CoA + FADH2 in the cytosol. Butanoyl-CoA:oxygen 2-oxidoreductase (EC 1.3.3.6, 1.3.8.1, 1.3.99.-), encoded by laj:A0128_11770 or fnu:FN1424.
- (2E)-Dodecenoyl-CoA + FADH2 -> Lauroyl-CoA + FAD in the cytosol. Lauroyl-CoA:(acceptor) 2,3-oxidoreductase (EC 1.3.3.6, 1.3.99.-, 1.3.99.13), encoded by laj:A0128_11770.
- (2E)-Octenoyl-CoA + FADH2 -> Octanoyl-CoA + FAD in the cytosol. Octanoyl-CoA:oxygen 2-oxidoreductase (EC 1.3.3.6, 1.3.99.-, 1.3.99.13), encoded by laj:A0128_11770.
- (2E)-Decenoyl-CoA + FADH2 -> Decanoyl-CoA + FAD in the cytosol. Decanoyl-CoA:(acceptor) 2,3-oxidoreductase (EC 1.3.3.6, 1.3.99.-, 1.3.99.13), encoded by laj:A0128_11770.
- Hexadecanal + H2O + NAD <-> NADH + 2 H+ + Palmitate in the cytosol. Palmitaldehyde:NAD+ oxidoreductase (EC 1.2.1.48), no gene assigned.